One subsystem of EMBL GEMs Eikenella corrodens ATCC 23834, a genome-scale metabolic model of Eikenella corrodens ATCC 23834: 23 reactions and 10 genes.
The model file names no subsystems; reactions are grouped by the subsystem or pathway that their identifiers have in BiGG, VMH, KEGG or MetaCyc, so a group may be only a fragment of its pathway.

- 2 Aerobactin + Reduced riboflavin -> 2 Aerobactin minus Fe3 + 2 Fe2+ + 2 H+ + Riboflavin in the cytosol. Aerobactin reductase, no gene assigned.
- Aerobactin minus Fe3 [cytosol] + H+ [periplasm] -> H+ [cytosol] + Aerobactin minus Fe3 [periplasm]. Aerobactin secretion (to periplasm), no gene assigned.
- Calcium [cytosol] + Sodium [periplasm] <-> Sodium [cytosol] + Calcium [periplasm]. Calcium / sodium antiporter (1:1), no gene assigned.
- Cadmium [periplasm] -> Cadmium [cytosol]. Cadmium (+2) transport in via permease (no H+), no gene assigned.
- H+ [cytosol] + 2 Chloride [periplasm] -> 2 Chloride [cytosol] + H+ [periplasm]. Chloride transport out via proton antiport (2:1) (periplasm), encoded by CKV94_RS00050 [WP_003822867_1] or CKV94_RS07820 [WP_003824300_1].
- Co2+ [periplasm] -> Co2+ [cytosol]. Cobalt transport in via permease (no H+), no gene assigned.
- Cu2+ [periplasm] -> Cu2+ [cytosol]. Copper transport in via permease (no H+), no gene assigned.
- ATP [cytosol] + H2O [cytosol] + Fe2+ [periplasm] -> ADP [cytosol] + Fe2+ [cytosol] + H+ [cytosol] + Phosphate [cytosol]. Iron (II) transport via ABC system (periplasm), encoded by WP_003824297.1.
- ATP [cytosol] + H2O [cytosol] + Fe(III)hydroxamate [periplasm] -> ADP [cytosol] + Fe(III)hydroxamate [cytosol] + H+ [cytosol] + Phosphate [cytosol]. Ferric-dicitrate transport via ABC system (periplasm), no gene assigned.
- 2 Fe(III)hydroxamate + Reduced riboflavin -> 2 Fe2+ + 2 Fe(III)hydoxamate, unloaded + 2 H+ + Riboflavin in the cytosol. Fe(III)hydroxamate reductase, no gene assigned.
- Fe(III)hydoxamate, unloaded [cytosol] + H+ [periplasm] -> H+ [cytosol] + Fe(III)hydoxamate, unloaded [periplasm]. Fe(III)hydroxamate unloaded secretion, no gene assigned.
- Fe(III)hydoxamate, unloaded [periplasm] + H+ [periplasm] -> H+ [cytosol] + Fe(III)hydoxamate, unloaded [extracellular space]. Fe(III)hydroxamate unloaded secretion (extracellular), no gene assigned.
- ATP [cytosol] + H2O [cytosol] + Magnesium [periplasm] -> ADP [cytosol] + H+ [cytosol] + Magnesium [cytosol] + Phosphate [cytosol]. Magnesium (Mg+2) ABC transporter (ubtake, periplasm) (EC 3.6.3.2), encoded by mgtE [WP_003822954_1].
- Mn2+ [periplasm] -> Mn2+ [cytosol]. Manganese transport in via permease (no H+), no gene assigned.
- Sodium [cytosol] + H+ [periplasm] -> H+ [cytosol] + Sodium [periplasm]. Sodium transport out via proton antiport (cytoplasm to periplasm), encoded by CKV94_RS03955 [WP_003823597_1].
- Ammonium [periplasm] <-> Ammonium [cytosol]. Ammonia reversible transport (periplasm), spontaneous (no gene).
- Nickel [cytosol] + H+ [periplasm] -> H+ [cytosol] + Nickel [periplasm]. Nickle (Ni+2) transport out via proton antiport (periplasm), no gene assigned.
- Nitrite [cytosol] + Nitrate [periplasm] -> Nitrate [cytosol] + Nitrite [periplasm]. Nitrate transport in via nitrite antiport (periplasm), encoded by CKV94_RS07495 [WP_003824215_1].
- Nitric oxide [periplasm] <-> Nitric oxide [cytosol]. NO transport (diffusion), spontaneous (no gene).
- H+ [periplasm] + Sulfate [periplasm] -> H+ [cytosol] + Sulfate [cytosol]. Sulfate transport in via proton symport (periplasm to cytoplasm), encoded by CKV94_RS07900 [WP_003824329_1].
- Zinc [periplasm] -> Zinc [cytosol]. Zinc transport in via permease (no H+), no gene assigned.
- H+ [periplasm] + Potassium [periplasm] -> H+ [cytosol] + Potassium [cytosol]. Potassium transport in via proton symport (periplasm), encoded by trkA [WP_003823641_1] or (CKV94_RS09240 [WP_003821853_1] and trkA [WP_003823641_1]).
- Potassium [cytosol] + H+ [periplasm] -> H+ [cytosol] + Potassium [periplasm]. Potassium transport out via proton antiport (periplasm), encoded by CKV94_RS09650 [WP_003821706_1] or CKV94_RS03955 [WP_003823597_1].

Genes: CKV94_RS00050, CKV94_RS07820, WP_003824297.1, trkA, CKV94_RS09240, CKV94_RS09650, CKV94_RS03955, mgtE, CKV94_RS07495, CKV94_RS07900

Subsystem: Inorganic Ion Transport and Metabolism